lane122s000517_bin.2.s (franciscozorrilla/soil_auxo): Arginine and proline metabolism
Organism: an organism or community that the file does not name
24 reactions and 22 genes.
The model file names no subsystems; reactions are grouped by the subsystem or pathway that their identifiers have in BiGG, VMH, KEGG or MetaCyc, so a group may be only a fragment of its pathway.

reaction | equation | compartment | EC | gene rule | PMID
ACGK: Acetylglutamate kinase | N-Acetyl-L-glutamate + ATP => N-Acetyl-L-glutamyl 5-phosphate + ADP | cytosol | 2.7.2.8 | NODE_2_length_1032879_cov_67_235151_39 | -
AGPR: N-acetyl-g-glutamyl-phosphate reductase | N-Acetyl-L-glutamate 5-semialdehyde + Nicotinamide adenine dinucleotide phosphate + Phosphate <=> N-Acetyl-L-glutamyl 5-phosphate + H+ + Nicotinamide adenine dinucleotide phosphate - reduced | cytosol | 1.2.1.38 | - | -
ACOTA: Acetylornithine transaminase | N2-Acetyl-L-ornithine + 2-Oxoglutarate <=> N-Acetyl-L-glutamate 5-semialdehyde + L-Glutamate | cytosol | 2.6.1.11 | NODE_2_length_1032879_cov_67_235151_242 | -
GLU5K: Glutamate 5-kinase | ATP + L-Glutamate => ADP + L-Glutamate 5-phosphate | cytosol | 2.7.2.11 | - | -
G5SD: Glutamate-5-semialdehyde dehydrogenase | L-Glutamate 5-phosphate + H+ + Nicotinamide adenine dinucleotide phosphate - reduced => L-Glutamate 5-semialdehyde + Nicotinamide adenine dinucleotide phosphate + Phosphate | cytosol | 1.2.1.41 | NODE_3_length_535784_cov_72_801100_335 | -
G5SADs: L-glutamate 5-semialdehyde dehydratase (spontaneous) | L-Glutamate 5-semialdehyde => 1-Pyrroline-5-carboxylate + H2O + H+ | cytosol | - | none (spontaneous) | -
P5CD: 1-pyrroline-5-carboxylate dehydrogenase | 1-Pyrroline-5-carboxylate + 2 H2O + Nicotinamide adenine dinucleotide => L-Glutamate + H+ + Nicotinamide adenine dinucleotide - reduced | cytosol | 1.2.1.88, 1.5.1.12 | NODE_10_length_208034_cov_68_149170_104 | -
ORNTA: Ornithine transaminase | 2-Oxoglutarate + Ornithine <=> L-Glutamate 5-semialdehyde + L-Glutamate | cytosol | 2.6.1.13 | NODE_2_length_1032879_cov_67_235151_242 | -
P5CR: Pyrroline-5-carboxylate reductase | 1-Pyrroline-5-carboxylate + 2 H+ + Nicotinamide adenine dinucleotide phosphate - reduced => Nicotinamide adenine dinucleotide phosphate + L-Proline | cytosol | 1.5.1.2 | NODE_2_length_1032879_cov_67_235151_352 | -
ORNCD: Ornithine cyclodeaminase | Ornithine <=> Ammonium + L-Proline | cytosol | 4.3.1.12 | NODE_14_length_84942_cov_71_368232_55 | -
PROD2: Proline dehydrogenase | Flavin adenine dinucleotide oxidized + L-Proline => 1-Pyrroline-5-carboxylate + Flavin adenine dinucleotide reduced + H+ | cytosol | 1.5.-.-, 1.5.99.8 | NODE_10_length_208034_cov_68_149170_104 | -
AMPTASEPG: Aminopeptidase (pro-gly) | H2O + L-Prolinylglycine => Glycine + L-Proline | cytosol | - | NODE_2_length_1032879_cov_67_235151_134 or NODE_2_length_1032879_cov_67_235151_730 or NODE_2_length_1032879_cov_67_235151_891 | -
CBPS: Carbamoyl-phosphate synthase (glutamine-hydrolysing) | 2 ATP + L-Glutamine + H2O + Bicarbonate => 2 ADP + Carbamoyl phosphate + L-Glutamate + 2 H+ + Phosphate | cytosol | 6.3.5.5 | NODE_10_length_208034_cov_68_149170_15 or NODE_10_length_208034_cov_68_149170_23 or (NODE_10_length_208034_cov_68_149170_15 and NODE_10_length_208034_cov_68_149170_23) | -
OCBT: Ornithine carbamoyltransferase | Carbamoyl phosphate + Ornithine <=> L-Citrulline + H+ + Phosphate | cytosol | 2.1.3.3 | NODE_2_length_1032879_cov_67_235151_243 | -
ARGSS: Argininosuccinate synthase | L-Aspartate + ATP + L-Citrulline => AMP + N(omega)-(L-Arginino)succinate + H+ + Diphosphate | cytosol | 6.3.4.5 | - | -
ARGSL: Argininosuccinate lyase | N(omega)-(L-Arginino)succinate <=> L-Arginine + Fumarate | cytosol | 4.3.2.1 | NODE_5_length_259287_cov_74_173797_104 | -
HPROx: Trans-4-Hydroxy-L-proline:NAD+ 5-oxidoreductase Arginine and proline metabolism EC:1.5.1.2 | Trans 4 Hydroxy L proline + Nicotinamide adenine dinucleotide <=> L 1 Pyrroline 3 hydroxy 5 carboxylate + 2 H+ + Nicotinamide adenine dinucleotide - reduced | cytosol | 1.5.1.12, 1.5.1.2 | - | -
PHCD: L-1-pyrroline-3-hydroxy-5-carboxylate dehydrogenase | L 1 Pyrroline 3 hydroxy 5 carboxylate + 2 H2O + Nicotinamide adenine dinucleotide => L erythro 4 Hydroxyglutamate + H+ + Nicotinamide adenine dinucleotide - reduced | cytosol | 1.2.1.88, 1.5.1.12 | - | -
EHGLAT: L erythro 4 Hydroxyglutamate2 oxoglutarate aminotransferase | 2-Oxoglutarate + L erythro 4 Hydroxyglutamate => 4 Hydroxy 2 oxoglutarate + L-Glutamate | cytosol | 2.6.1.23 | NODE_2_length_1032879_cov_67_235151_261 | -
ORNDC: Ornithine Decarboxylase | H+ + Ornithine => CO2 + Putrescine | cytosol | 4.1.1.17 | NODE_12_length_108912_cov_70_961667_52 or NODE_1_length_1116566_cov_69_660755_81 | -
PTRCTA: Putrescine Transaminase | 2-Oxoglutarate + Putrescine => 4-Aminobutanal + L-Glutamate | cytosol | 2.6.1.29, 2.6.1.82 | NODE_1_length_1116566_cov_69_660755_301 | -
ABUTD: Aminobutyraldehyde dehydrogenase | 4-Aminobutanal + H2O + Nicotinamide adenine dinucleotide => 4-Aminobutanoate + 2 H+ + Nicotinamide adenine dinucleotide - reduced | cytosol | 1.2.1.-, 1.2.1.19, 1.2.1.3 | NODE_8_length_245244_cov_72_634833_15 or NODE_8_length_245244_cov_72_634833_222 | -
SSALx: Succinate-semialdehyde dehydrogenase (NAD) | H2O + Nicotinamide adenine dinucleotide + Succinic semialdehyde => 2 H+ + Nicotinamide adenine dinucleotide - reduced + Succinate | cytosol | 1.2.1.16, 1.2.1.24 | NODE_12_length_108912_cov_70_961667_62 or NODE_1_length_1116566_cov_69_660755_367 | -
SSALy: Succinate-semialdehyde dehydrogenase (NADP) | H2O + Nicotinamide adenine dinucleotide phosphate + Succinic semialdehyde => 2 H+ + Nicotinamide adenine dinucleotide phosphate - reduced + Succinate | cytosol | 1.2.1.16, 1.2.1.79 | NODE_12_length_108912_cov_70_961667_62 or NODE_1_length_1116566_cov_69_660755_224 or NODE_1_length_1116566_cov_69_660755_367 | -

Genes: NODE_8_length_245244_cov_72_634833_15, NODE_8_length_245244_cov_72_634833_222, NODE_2_length_1032879_cov_67_235151_39, NODE_2_length_1032879_cov_67_235151_242, NODE_2_length_1032879_cov_67_235151_134, NODE_2_length_1032879_cov_67_235151_730, NODE_2_length_1032879_cov_67_235151_891, NODE_5_length_259287_cov_74_173797_104, NODE_10_length_208034_cov_68_149170_15, NODE_10_length_208034_cov_68_149170_23, NODE_2_length_1032879_cov_67_235151_261, NODE_3_length_535784_cov_72_801100_335, NODE_2_length_1032879_cov_67_235151_243, NODE_14_length_84942_cov_71_368232_55, NODE_12_length_108912_cov_70_961667_52, NODE_1_length_1116566_cov_69_660755_81, NODE_10_length_208034_cov_68_149170_104, NODE_2_length_1032879_cov_67_235151_352, NODE_1_length_1116566_cov_69_660755_301, NODE_12_length_108912_cov_70_961667_62, NODE_1_length_1116566_cov_69_660755_367, NODE_1_length_1116566_cov_69_660755_224